Terpenoid backbone biosynthesis in Staphylococcus aureus subsp aureus DR10
Subsystem of AGORA2 Staphylococcus aureus subsp aureus DR10, a genome-scale metabolic model of Staphylococcus aureus subsp aureus DR10, version 2.01. It holds 7 reactions and 5 genes.

1. geranylgeranyltranstransferase, EC 2.5.1.81
   2-trans,6-trans,10-trans-geranylgeranyl diphosphate(3-) + Isopentenyl diphosphate → all-trans-Pentaprenyl diphosphate + Diphosphate  (cytosol)
   Genes: ST398NM02_RS04615 or ST398NM02_RS04625

2. trans-pentaprenyltranstransferase, EC 2.5.1.90
   Isopentenyl diphosphate + all-trans-Pentaprenyl diphosphate → all-trans-Hexaprenyl diphosphate + Diphosphate  (cytosol)
   Genes: ST398NM02_RS04615 or ST398NM02_RS04625

3. trans-hexaprenyltranstransferase, EC 2.5.1.30
   all-trans-Hexaprenyl diphosphate + Isopentenyl diphosphate → all-trans-Heptaprenyl diphosphate + Diphosphate  (cytosol)
   Genes: ST398NM02_RS04625 and ST398NM02_RS04615

4. all-trans-Heptaprenyltransferase, EC 2.5.1.90
   all-trans-Heptaprenyl diphosphate + Isopentenyl diphosphate → all-trans-Octaprenyl diphosphate + Diphosphate  (cytosol)

5. 2-C-methyl-D-erythritol 4-phosphate cytidylyltransferase, EC 2.7.7.60
   2-C-methyl-D-erythritol 4-phosphate + CTP + H+ → 4-(cytidine 5-diphospho)-2-C-methyl-D-erythritol + Diphosphate  (cytosol)
   Genes: ST398NM02_RS11880 or ST398NM02_RS09810

6. 4-(cytidine 5-diphospho)-2-C-methyl-D-erythritol kinase, EC 2.7.1.148
   4-(cytidine 5-diphospho)-2-C-methyl-D-erythritol + ATP → 2-phospho-4-(cytidine 5-diphospho)-2-C-methyl-D-erythritol + ADP + H+  (cytosol)
   Genes: ST398NM02_RS15615

7. prenyl transferase, EC 2.5.1.30
   Farnesyl diphosphate + 4 Isopentenyl diphosphate → all-trans-Heptaprenyl diphosphate + 4 Diphosphate  (cytosol)

Genes: ST398NM02_RS15615, ST398NM02_RS04615, ST398NM02_RS04625, ST398NM02_RS11880, ST398NM02_RS09810